Arachidonic acid metabolism in Olsenella uli (strain ATCC 49627 / DSM 7084 / CIP 109912 / JCM 12494 / VPI D76D-27C)
Subsystem of Path2Models BMID000000140596, a genome-scale metabolic model of Olsenella uli (strain ATCC 49627 / DSM 7084 / CIP 109912 / JCM 12494 / VPI D76D-27C). It holds 2 reactions and 1 gene.
The model assigns no subsystems; reactions are grouped by the KEGG pathway of their KEGG reaction, so a group may be only a fragment of its pathway. Arrows are two-way because the pipeline did not curate directions.

1. Glutathione: 15-HPETE oxidoreductase (MNXR17089_i), EC 1.11.1.9
   15(S)-HPETE(1-) + 2 glutathione ⇌ glutathione disulfide(2-) + H2O + 15(S)-HETE(1-)  (intracellular)
   Genes: Olsu_0776

2. Glutathione: 5-HPETE oxidoreductase (MNXR60350_i), EC 1.11.1.9
   2 glutathione + 5(S)-HPTE ⇌ glutathione disulfide(2-) + H2O + 5-hydroxy-6E,8Z,11Z,14Z-icosatetraenoate  (intracellular)
   Genes: Olsu_0776